Histidine metabolism - Streptococcus iniae YSFST01-82
KEGG pathway siz00340
Organism: Streptococcus iniae YSFST01-82 (Prokaryotes > Bacteria > Bacilli > Streptococcus)
Genes are placed on KEGG's reference pathway by orthology. The organism may not use every step.
Class: Metabolism > Amino acid metabolism

[Histidine degradation, histidine => N-formiminoglutamate => glutamate (module M00045, complete in this genome)]
(1) L-Histidine => Urocanate. L-Histidine <=> Urocanate + Ammonia (R01168, EC 4.3.1.3). Catalysed by histidine ammonia-lyase: SI82_06465.
(2) Urocanate => 4-Imidazolone-5-propanoate. 4-Imidazolone-5-propanoate <=> Urocanate + H2O (R02914, EC 4.2.1.49). Catalysed by urocanate hydratase: SI82_06495.
(3) 4-Imidazolone-5-propanoate => N-Formimino-L-glutamate. 4-Imidazolone-5-propanoate + H2O <=> N-Formimino-L-glutamate (R02288, EC 3.5.2.7). Catalysed by imidazolonepropionase: SI82_06500.
(4) N-Formimino-L-glutamate => N-Formyl-L-glutamate. Reaction R02286. No gene is listed for this step.
(5) N-Formyl-L-glutamate => L-Glutamate. Reaction R00525. No gene is listed for this step.
- Alternative to steps 4-5: N-Formimino-L-glutamate => L-Glutamate. N-Formimino-L-glutamate + H2O <=> L-Glutamate + Formamide (R02285, EC 3.5.3.8). Catalysed by formiminoglutamase: SI82_06450. Alternatively: 5-Formiminotetrahydrofolate + L-Glutamate <=> Tetrahydrofolate + N-Formimino-L-glutamate (R02287, EC 2.1.2.5). Catalysed by glutamate formiminotransferase / 5-formyltetrahydrofolate cyclo-ligase: SI82_06490.

[Further reactions]
- 3-(Imidazol-4-yl)-2-oxopropyl phosphate <=> L-Histidinol phosphate. L-Histidinol phosphate + 2-Oxoglutarate <=> 3-(Imidazol-4-yl)-2-oxopropyl phosphate + L-Glutamate (R03243, EC 2.6.1.9). Catalysed by histidinol-phosphate aminotransferase: SI82_06195.

[Modules complete in this genome]
- Histidine degradation, histidine => N-formiminoglutamate => glutamate (M00045)
